SRR9220777.asm1 (Gibbons-Lab/2021_microbiome_course_data): Purine and Pyrimidine Biosynthesis
Organism: an organism or community that the file does not name
29 reactions and 31 genes.
The model file names no subsystems; reactions are grouped by the subsystem or pathway that their identifiers have in BiGG, VMH, KEGG or MetaCyc, so a group may be only a fragment of its pathway.

reaction | equation | compartment | EC | gene rule | PMID
ADSS: Adenylosuccinate synthase | L-Aspartate + GTP + IMP => N6-(1,2-Dicarboxyethyl)-AMP + GDP + 2 H+ + Phosphate | cytosol | 6.3.4.4 | k141_20_62 | -
ADSL1r: Adenylsuccinate lyase | N6-(1,2-Dicarboxyethyl)-AMP <=> AMP + Fumarate | cytosol | 4.3.2.2 | k141_12_37 or k141_15_445 | -
ADSL2r: Adenylosuccinate lyase | (S)-2-[5-Amino-1-(5-phospho-D-ribosyl)imidazole-4-carboxamido]succinate <=> 5-Amino-1-(5-Phospho-D-ribosyl)imidazole-4-carboxamide + Fumarate | cytosol | 4.3.2.2 | k141_12_37 or k141_15_445 | -
AICART: Phosphoribosylaminoimidazolecarboxamide formyltransferase | 10-Formyltetrahydrofolate + 5-Amino-1-(5-Phospho-D-ribosyl)imidazole-4-carboxamide <=> 5-Formamido-1-(5-phospho-D-ribosyl)imidazole-4-carboxamide + 5,6,7,8-Tetrahydrofolate | cytosol | 2.1.2.3 | k141_15_102 | -
IMPC: IMP cyclohydrolase | H2O + IMP <=> 5-Formamido-1-(5-phospho-D-ribosyl)imidazole-4-carboxamide | cytosol | 2.1.2.3, 3.5.4.10 | k141_15_102 | -
GARFT: Phosphoribosylglycinamide formyltransferase | 10-Formyltetrahydrofolate + N1-(5-Phospho-D-ribosyl)glycinamide <=> N2-Formyl-N1-(5-phospho-D-ribosyl)glycinamide + H+ + 5,6,7,8-Tetrahydrofolate | cytosol | 2.1.2.2 | k141_15_476 or k141_15_482 or k141_15_483 | -
PRFGS: Phosphoribosylformylglycinamidine synthase | ATP + N2-Formyl-N1-(5-phospho-D-ribosyl)glycinamide + L-Glutamine + H2O => ADP + 2-(Formamido)-N1-(5-phospho-D-ribosyl)acetamidine + L-Glutamate + 2 H+ + Phosphate | cytosol | 6.3.5.3 | k141_15_478 | -
PRAIS: Phosphoribosylaminoimidazole synthase | ATP + 2-(Formamido)-N1-(5-phospho-D-ribosyl)acetamidine => ADP + 5-amino-1-(5-phospho-D-ribosyl)imidazole + H+ + Phosphate | cytosol | 6.3.3.1 | k141_15_482 or k141_15_483 | -
AIRC2: Phosphoribosylaminoimidazole carboxylase | 5-amino-1-(5-phospho-D-ribosyl)imidazole + ATP + Bicarbonate => 5-phosphoribosyl-5-carboxyaminoimidazole + ADP + H+ + Phosphate | cytosol | 6.3.4.18 | k141_15_492 or k141_15_493 | -
AIRC3: Phosphoribosylaminoimidazole carboxylase (mutase rxn) | 5-amino-1-(5-phospho-D-ribosyl)imidazole-4-carboxylate <=> 5-phosphoribosyl-5-carboxyaminoimidazole | cytosol | 5.4.99.18 | k141_15_493 | -
DHORDfum: Fumarate dependent DHORD | (S)-Dihydroorotate + Fumarate => Orotate + Succinate | cytosol | 1.3.98.1 | k141_18_37 | -
ORPT: Orotate phosphoribosyltransferase | Orotidine 5'-phosphate + Diphosphate <=> Orotate + 5-Phospho-alpha-D-ribose 1-diphosphate | cytosol | 2.4.2.10 | k141_15_197 | -
GLUPRT: Glutamine phosphoribosyldiphosphate amidotransferase | L-Glutamine + H2O + 5-Phospho-alpha-D-ribose 1-diphosphate => L-Glutamate + Diphosphate + 5-Phospho-beta-D-ribosylamine | cytosol | 2.4.2.14 | k141_15_481 | -
PRAGSr: Phosphoribosylglycinamide synthase | ATP + Glycine + 5-Phospho-beta-D-ribosylamine <=> ADP + N1-(5-Phospho-D-ribosyl)glycinamide + H+ + Phosphate | cytosol | 6.3.4.13 | k141_15_482 or k141_15_483 | -
GART: GAR transformylase-T | ATP + Formate + N1-(5-Phospho-D-ribosyl)glycinamide => ADP + N2-Formyl-N1-(5-phospho-D-ribosyl)glycinamide + H+ + Phosphate | cytosol | 2.1.2.- | k141_15_476 | -
ASPCT: Aspartate carbamoyltransferase | L-Aspartate + Carbamoyl phosphate => N-Carbamoyl-L-aspartate + H+ + Phosphate | cytosol | 2.1.3.2 | k141_15_203 or k141_15_465 | -
DHORTS: Dihydroorotase | (S)-Dihydroorotate + H2O <=> N-Carbamoyl-L-aspartate + H+ | cytosol | 3.5.2.3 | k141_15_201 or k141_15_203 | -
CTPS2: CTP synthase (glutamine) | ATP + L-Glutamine + H2O + UTP => ADP + CTP + L-Glutamate + 2 H+ + Phosphate | cytosol | 6.3.4.2 | k141_15_260 | -
DHORD2: Dihydoorotic acid dehydrogenase (quinone8) | (S)-Dihydroorotate + Ubiquinone-8 => Orotate + Ubiquinol-8 | cytosol | - | k141_15_198 or k141_18_37 | -
DHORD5: Dihydroorotic acid (menaquinone-8) | (S)-Dihydroorotate + Menaquinone 8 => Menaquinol 8 + Orotate | cytosol | - | k141_15_198 or k141_18_37 or (k141_15_198 and k141_15_199) | -
DHORDi: Dihydoorotic acid dehydrogenase  irreversible | (S)-Dihydroorotate + O2 => Hydrogen peroxide + Orotate | cytosol | 1.3.99.11 | k141_15_198 | -
IMPD: IMP dehydrogenase | H2O + IMP + NAD+ => H+ + NADH + Xanthosine 5'-phosphate | cytosol | 1.1.1.205 | k141_15_180 or k141_21_15 or (k141_15_180 and k141_21_15) | -
GMPS: GMP synthase | ATP + Ammonium + Xanthosine 5'-phosphate => AMP + GMP + 2 H+ + Diphosphate | cytosol | 6.3.5.2 | k141_15_284 or k141_21_253 | -
GK2: Guanylate kinase  GMPdATP | DATP + GMP <=> DADP + GDP | cytosol | 2.7.4.8 | k141_15_463 | -
GMPS2: GMP synthase | ATP + L-Glutamine + H2O + Xanthosine 5'-phosphate => AMP + L-Glutamate + GMP + 2 H+ + Diphosphate | cytosol | 6.3.5.2 | k141_15_284 or k141_21_253 | -
OMPDC: Orotidine-5'-phosphate decarboxylase | H+ + Orotidine 5'-phosphate => CO2 + UMP | cytosol | 4.1.1.23 | k141_15_197 or k141_15_200 or k141_15_464 | -
PRASCSi: Phosphoribosylaminoimidazolesuccinocarboxamide synthase | 5-amino-1-(5-phospho-D-ribosyl)imidazole-4-carboxylate + L-Aspartate + ATP => (S)-2-[5-Amino-1-(5-phospho-D-ribosyl)imidazole-4-carboxamido]succinate + ADP + H+ + Phosphate | cytosol | 6.3.2.6 | k141_15_477 | -
YUMPS: YUMP synthetase | Alpha-D-Ribose 5-phosphate + Uracil <=> H2O + Pseudouridine 5 phosphate | cytosol | - | k141_14_114 or k141_15_105 or k141_1_8 or k141_21_113 or (k141_14_114 and k141_15_105) | -
BARB: MNXR70450 | H2O + NAD+ + Uracil <=> Barbiturate + H+ + NADH | cytosol | - | - | -